# Ascorbate and aldarate metabolism - Pectobacterium parmentieri SCC3193
KEGG pathway pec00053
Organism: Pectobacterium parmentieri SCC3193 (Prokaryotes > Bacteria > Enterobacteria > Pectobacterium)
The steps and any description are KEGG's general ones. This genome's genes are matched to them by orthology.
Class: Metabolism > Carbohydrate metabolism

Ascorbate degradation, ascorbate => D-xylulose-5P (module M00550, partly present):
1) Ascorbate => L-Ascorbate 6-phosphate. Protein N(pi)-phospho-L-histidine + Ascorbate <=> Protein histidine + L-Ascorbate 6-phosphate (R07671, EC 2.7.1.194). Catalysed by ascorbate PTS system EIIA or EIIAB component: W5S_0677, W5S_2189, W5S_3661; ascorbate PTS system EIIB component: W5S_0678, W5S_2192; ascorbate PTS system EIIC component: W5S_0679, W5S_2191.
2) L-Ascorbate 6-phosphate => 3-Dehydro-L-gulonate 6-phosphate. Reaction R07677. No gene is listed for this step.
3) 3-Dehydro-L-gulonate 6-phosphate => L-Xylulose 5-phosphate. 3-Dehydro-L-gulonate 6-phosphate + H+ <=> L-Xylulose 5-phosphate + CO2 (R07125, EC 4.1.1.85). Catalysed by 3-dehydro-L-gulonate-6-phosphate decarboxylase: W5S_4039.
4) L-Xylulose 5-phosphate => L-Ribulose 5-phosphate. L-Ribulose 5-phosphate <=> L-Xylulose 5-phosphate (R03244, EC 5.1.3.22). Catalysed by L-ribulose-5-phosphate 3-epimerase: W5S_4040.
5) L-Ribulose 5-phosphate <=> D-Xylulose 5-phosphate (R05850, EC 5.1.3.4). Catalysed by L-ribulose-5-phosphate 4-epimerase: W5S_2608, W5S_4041.

Further reactions:
  UDP-glucose => UDP-glucuronate. UDP-glucose + H2O + 2 NAD+ <=> UDP-glucuronate + 2 NADH + 2 H+ (R00286, EC 1.1.1.22). Catalysed by UDPglucose 6-dehydrogenase: W5S_1255.
  L-Gulonate <=> L-Gulono-1,4-lactone. L-Gulono-1,4-lactone + H2O <=> L-Gulonate (R02933, EC 3.1.1.17). Catalysed by gluconolactonase: W5S_4034.
  D-Glucarate <=> 5-Dehydro-4-deoxy-D-glucarate. D-Glucarate <=> 5-Dehydro-4-deoxy-D-glucarate + H2O (R02752, EC 4.2.1.40). Catalysed by glucarate dehydratase: W5S_3692.
  5-Dehydro-4-deoxy-D-glucarate <=> 2-Hydroxy-3-oxopropanoate + Pyruvate. 5-Dehydro-4-deoxy-D-glucarate <=> Pyruvate + 2-Hydroxy-3-oxopropanoate (R02754, EC 4.1.2.20). Catalysed by 2-dehydro-3-deoxyglucarate aldolase: W5S_3691.
  2-Hydroxy-3-oxopropanoate + Pyruvate <=> 2-Dehydro-3-deoxy-D-glucarate (R03277, EC 4.1.2.20). Catalysed by 2-dehydro-3-deoxyglucarate aldolase: W5S_3691.
  D-Glucarate <=> 2-Dehydro-3-deoxy-D-glucarate. D-Glucarate <=> 2-Dehydro-3-deoxy-D-glucarate + H2O (R08056, EC 4.2.1.40). Catalysed by glucarate dehydratase: W5S_3692.
  L-Galactonate => D-Tagaturonate. L-Galactonate + NAD+ <=> D-Tagaturonate + NADH + H+ (R12146, EC 1.1.1.414). Catalysed by L-galactonate 5-dehydrogenase: W5S_0066.
  3-Dehydro-L-gulonate <=> (4R,5S)-4,5,6-Trihydroxy-2,3-dioxohexanoate. 3-Dehydro-L-gulonate + NAD+ <=> (4R,5S)-4,5,6-Trihydroxy-2,3-dioxohexanoate + NADH + H+ (R02637, EC 1.1.1.130). Catalysed by 3-dehydro-L-gulonate 2-dehydrogenase: W5S_4035.
  3-Dehydro-L-gulonate <=> (4R,5S)-4,5,6-Trihydroxy-2,3-dioxohexanoate. 3-Dehydro-L-gulonate + NADP+ <=> (4R,5S)-4,5,6-Trihydroxy-2,3-dioxohexanoate + NADPH + H+ (R02639, EC 1.1.1.130). Catalysed by 3-dehydro-L-gulonate 2-dehydrogenase: W5S_4035.
  D-Galactarate <=> 5-Dehydro-4-deoxy-D-glucarate. D-Galactarate <=> 5-Dehydro-4-deoxy-D-glucarate + H2O (R05608, EC 4.2.1.42). Catalysed by galactarate dehydratase: W5S_3695; L-talarate/galactarate dehydratase: W5S_3388.
  3-Dehydro-L-gulonate => 3-Dehydro-L-gulonate 6-phosphate. 3-Dehydro-L-gulonate + ATP <=> 3-Dehydro-L-gulonate 6-phosphate + ADP (R07127, EC 2.7.1.53). Catalysed by L-xylulokinase: W5S_4038.
